One subsystem of SRR9275458.asm1 (Gibbons-Lab/2021_microbiome_course_data), a genome-scale metabolic model of an organism or community that the file does not name: 18 reactions and 16 genes.
The model file names no subsystems; reactions are grouped by the subsystem or pathway that their identifiers have in BiGG, VMH, KEGG or MetaCyc, so a group may be only a fragment of its pathway.

- (R)-2,3-Dihydroxy-3-methylbutanoate => 3-Methyl-2-oxobutanoate + H2O in the cytosol. Dihydroxy-acid dehydratase (2,3-dihydroxy-3-methylbutanoate) (EC 4.2.1.9), encoded by k141_15_136. Rhea 24809, 24810; KEGG R04441; MetaNetX MNXR97358.
- 3-Methyl-2-oxobutanoate + Acetyl-CoA + H2O => 3-Carboxy-3-hydroxy-4-methylpentanoate + CoA + H+ in the cytosol. 2-isopropylmalate synthase (EC 2.3.3.13), encoded by k141_23_164. Rhea 21524, 21525; KEGG R01213; MetaNetX MNXR100879.
- 2-Isopropylmaleate + H2O <=> 3-Carboxy-3-hydroxy-4-methylpentanoate in the cytosol. 2-isopropylmalate hydratase (EC 4.2.1.33), encoded by k141_23_195 or k141_23_196 or (k141_23_195 and k141_23_196). Rhea 16293, 16294; KEGG R03968; MetaNetX MNXR100826.
- 2-Oxoglutarate + L-Valine <=> 3-Methyl-2-oxobutanoate + L-Glutamate in the cytosol. Valine transaminase (EC 2.6.1.42, 2.6.1.6), encoded by k141_26_70. Rhea 24813, 24814; KEGG R01214; MetaNetX MNXR96230.
- 3-Methyl-2-oxobutanoate + L-Alanine <=> Pyruvate + L-Valine in the cytosol. Valine-pyruvate aminotransferase (EC 2.6.1.66), encoded by k141_16_12. Rhea 22912, 22913; KEGG R01215; MetaNetX MNXR105217.
- 2-Oxobutanoate + H+ + Pyruvate => (S)-2-Aceto-2-hydroxybutanoate + CO2 in the cytosol. 2-aceto-2-hydroxybutanoate synthase (EC 2.2.1.6), encoded by k141_23_232 or k141_23_233 or (k141_23_232 and k141_23_233). Rhea 27654, 27655; KEGG R08648; MetaNetX MNXR95260.
- (S)-2-Aceto-2-hydroxybutanoate + H+ + NADPH <=> (R)-2,3-Dihydroxy-3-methylpentanoate + NADP+ in the cytosol. Ketol-acid reductoisomerase (2-Acetolactate) (EC 1.1.1.86), encoded by k141_23_90 or k141_23_91. Rhea 13493, 13494; MetaNetX MNXR100902.
- (R)-2,3-Dihydroxy-3-methylpentanoate => (S)-3-Methyl-2-oxopentanoate + H2O in the cytosol. Dihydroxy-acid dehydratase (2,3-dihydroxy-3-methylpentanoate) (EC 4.2.1.9), encoded by k141_15_136. Rhea 27694, 27695; KEGG R05070; MetaNetX MNXR97359.
- 2-Oxoglutarate + L-Isoleucine <=> (S)-3-Methyl-2-oxopentanoate + L-Glutamate in the cytosol. Isoleucine transaminase (EC 2.6.1.42), encoded by k141_23_84 or k141_26_70. Rhea 24801, 24802; KEGG R02199; MetaNetX MNXR96228.
- 2-Oxoglutarate + L-Leucine <=> 4-Methyl-2-oxopentanoate + L-Glutamate in the cytosol. Leucine transaminase (EC 2.6.1.42, 2.6.1.6, 2.6.1.67), encoded by k141_23_84 or k141_26_70. Rhea 18321, 18322; KEGG R01090; MetaNetX MNXR96229.
- H+ + 2 Pyruvate => (S)-2-Acetolactate + CO2 in the cytosol. Acetolactate synthase (EC 2.2.1.6), encoded by k141_23_232 or k141_23_233 or (k141_23_232 and k141_23_233). Rhea 25249, 25250; KEGG R00226; MetaNetX MNXR95271.
- (R)-2,3-Dihydroxy-3-methylbutanoate + NADP+ <=> (S)-2-Acetolactate + H+ + NADPH in the cytosol. Ketol-acid reductoisomerase (2,3-dihydroxy-3-methylbutanoate) (EC 1.1.1.383, 1.1.1.86), encoded by k141_23_90 or k141_23_91. Rhea 22068, 22069; KEGG R04439; MetaNetX MNXR97523.
- 2 methylbutyraldehyde + NADH <=> H+ + Isobutanol + NAD+ in the cytosol. IBHH, encoded by k141_10_72 or k141_15_292.
- 3-Carboxy-2-hydroxy-4-methylpentanoate + NAD+ => 3-Carboxy-4-methyl-2-oxopentanoate + H+ + NADH in the cytosol. 3-isopropylmalate dehydrogenase (EC 1.1.1.85), encoded by k141_9_21. Rhea 10892, 10893; KEGG R04426; MetaNetX MNXR100878.
- 3-Carboxy-4-methyl-2-oxopentanoate + H+ => 4-Methyl-2-oxopentanoate + CO2 in the cytosol. 2-Oxo-4-methyl-3-carboxypentanoate decarboxylation (EC 1.1.1.85), encoded by k141_9_21 (can also be spontaneous). Rhea 25078, 25079; KEGG R01652; MetaNetX MNXR102180.
- 3-Carboxy-2-hydroxy-4-methylpentanoate <=> 2-Isopropylmaleate + H2O in the cytosol. 3-isopropylmalate dehydratase (EC 4.2.1.33), encoded by k141_23_195 or k141_23_196 or (k141_23_195 and k141_23_196). Rhea 10676, 10677; KEGG R04001; MetaNetX MNXR100827.
- L-Threonine => 2-Oxobutanoate + Ammonium in the cytosol. L-threonine deaminase (EC 4.3.1.19), encoded by k141_15_5 or k141_17_2 or k141_23_232 or k141_23_233. Rhea 22108, 22109; KEGG R00996; MetaNetX MNXR104714.
- 2-Oxobutanoate + Hydroxy ethyl Thiamin diphosphate => (S)-2-Aceto-2-hydroxybutanoate + Thiamine diphosphate in the cytosol. Isoleucine biosynthesi step i, encoded by k141_23_233 or (k141_23_232 and k141_23_233). MetaNetX MNXR105294.

Genes: k141_23_232, k141_23_233, k141_15_136, k141_10_72, k141_15_292, k141_23_84, k141_26_70, k141_9_21, k141_23_195, k141_23_196, k141_23_164, k141_23_90, k141_23_91, k141_15_5, k141_17_2, k141_16_12

Subsystem: Valine, leucine, and isoleucine metabolism